Biotin metabolism in Escherichia coli P0304816 3
Subsystem of AGORA2 Escherichia coli P0304816 3, a genome-scale metabolic model of Escherichia coli P0304816 3, version 2.01. It holds 17 reactions and 9 genes.

1. 8-amino-7-oxononanoate synthase (AOXSr), EC 2.3.1.47
   L-alanine + H+ + Pimeloyl-CoA ⇌ 8-Amino-7-oxononanoate + CO2 + CoA  (cytosol)

2. adenosylmethionine-8-amino-7-oxononanoate transaminase (AMAOTr), EC 2.6.1.62
   8-Amino-7-oxononanoate + S-Adenosyl-L-methionine ⇌ S-Adenosyl-4-methylthio-2-oxobutanoate + 7,8-Diaminononanoate  (cytosol)
   Genes: 1116179.3.840.peg

3. dethiobiotin synthase (DBTS), EC 6.3.3.3
   ATP + CO2 + 7,8-Diaminononanoate → ADP + Dethiobiotin + 3 H+ + phosphate  (cytosol)
   Genes: 1116179.3.1951.peg or 1116179.3.844.peg

4. Biotin synthase (BTS4), EC 2.8.1.6
   S-Adenosyl-L-methionine + Dethiobiotin + Sulfur → Biotin + 5-Deoxyadenosine + H+ + L-methionine  (cytosol)
   Genes: 1116179.3.841.peg

5. Biotin sulfoxide reductase (BSORx), EC 1.-.-.-
   d-biotin d-sulfoxide + H+ + NADH → Biotin + H2O + NAD+  (cytosol)
   Genes: ECP03048163_RS19535

6. Biotin sulfoxide reductase (BSORy), EC 1.-.-.-
   d-biotin d-sulfoxide + H+ + NADPH → Biotin + H2O + NADP+  (cytosol)
   Genes: ECP03048163_RS19535

7. biotin-carboxyl-carrier-protein:carbon-dioxide ligase (ADP-forming) (BTNCLi)
   Holocarboxylase (biotin covalent bound to Lys residue of apoC) + ATP + Bicarbonate → ADP + Carboxybiotin-carboxyl-carrier protein + H+ + phosphate  (cytosol)
   Genes: unknown gene and ECP03048163_RS18170 and ECP03048163_RS18030 and ECP03048163_RS18025

8. Malonyl-CoA methyltransferase BioC (MALCOAMT), EC 2.1.1.197
   S-Adenosyl-L-methionine + Malonyl-CoA → S-Adenosyl-L-homocysteine + Malonyl-CoA methyl ester  (cytosol)

9. Malonyl-CoA condensation catalyzed by FabH (MALCOACD)
   H+ + Malonyl-[acyl-carrier protein] + Malonyl-CoA methyl ester → 3-ketoglutaryl-ACP methyl ester + CO2 + CoA  (cytosol)

10. 3-ketoacyl-ACP-reductase (FabG) (3OAACPR1)
   3-ketoglutaryl-ACP methyl ester + H+ + NADPH → 3-hydroxyglutaryl-ACP methyl ester + NADP+  (cytosol)

11. 3-hydroxyacyl-ACP-dehydratase (FabZ) (3HACPR1)
   3-hydroxyglutaryl-ACP methyl ester → Enoylglutaryl-ACP methyl ester + H2O  (cytosol)

12. Enoyl-ACP-reductase (FabI) (EACPR1)
   Enoylglutaryl-ACP methyl ester + H+ + NADPH → Glutaryl-ACP methyl ester + NADP+  (cytosol)

13. Glutaryl-ACP condensation catalyzed by FabB or FabF (GACPCD)
   Glutaryl-ACP methyl ester + H+ + Malonyl-[acyl-carrier protein] → 3-ketopimeloyl-ACP methyl ester + acyl carrier protein + CO2  (cytosol)

14. 3-ketoacyl-ACP-reductase (FabG) (3OAACPR2)
   3-ketopimeloyl-ACP methyl ester + H+ + NADPH → 3-hydroxypimeloyl-ACP methyl ester + NADP+  (cytosol)

15. 3-hydroxyacyl-ACP-dehydratase (FabZ) (3HACPR2)
   3-hydroxypimeloyl-ACP methyl ester → Enoylpimeloyl-ACP methyl ester + H2O  (cytosol)

16. Enoyl-ACP-reductase (FabI) (EACPR2)
   Enoylpimeloyl-ACP methyl ester + H+ + NADPH → NADP+ + Pimeloyl-ACP methyl ester  (cytosol)

17. Cleavage of ester from pimeloyl-ACP methyl ester (BioH) (PMACPME), EC 3.1.1.85
   H2O + Pimeloyl-ACP methyl ester → H+ + methanol + Pimeloyl-ACP  (cytosol)
   Genes: 1116179.3.3685_4.peg